Styrene degradation in Enterococcus gallinarum
Subsystem of 1353.8 (emmamglass/PATHGENN), a genome-scale metabolic model of Enterococcus gallinarum. It holds 3 reactions and 7 genes.
The model file names no subsystems; reactions are grouped by the subsystem or pathway that their identifiers have in BiGG, VMH, KEGG or MetaCyc, so a group may be only a fragment of its pathway.
The model names genes by KEGG entries, such as ega:AL523_07100. These are probably homologs, not this organism's own genes.

1. rxn03704, EC 1.13.11.2
   3-Vinylcatechol + O2 → 2-Hydroxy-6-oxoocta-2,4,7-trienoate + H+  (cytosol)
   Genes: ega:AL523_07100 or ega:AL523_11745

2. Acrylamidase, EC 3.5.1.4
   Acrylamide + H2O → Acrylate + NH3  (cytosol)
   Genes: vei:Veis_0353 or fbt:D770_25305 or ega:AL523_00690 or lagg:B0E33_10030

3. NIT2 (NITRILASE 2), EC 3.5.5.1
   NH3 + PACT → Benzyl cyanide + 2 H2O + H+  (cytosol)
   Genes: gms:SOIL9_79060